One subsystem of ER (cumbof/muODE), a genome-scale metabolic model of an organism or community that the file does not name: 9 reactions and 3 genes.

1. L-Aspartate:2-oxoglutarate aminotransferase, EC 2.6.1.1, 2.6.1.57, 2.6.1.27
   2-Oxoglutarate + L-Aspartate ⇌ L-Glutamate + Oxaloacetate  (cytosol)
   Genes: CP001107_1_2262 or CP001107_1_2662 or CP001107_1_481

2. L-Tryptophan:2-oxoglutarate aminotransferase, EC 2.6.1.1, 2.6.1.57, 2.6.1.27
   2-Oxoglutarate + L-Tryptophan ⇌ L-Glutamate + Indolepyruvate  (cytosol)
   Genes: CP001107_1_2262 or CP001107_1_2662 or CP001107_1_481

3. L-Phenylalanine:2-oxoglutarate aminotransferase, EC 2.6.1.1, 2.6.1.57, 2.6.1.27
   2-Oxoglutarate + L-Phenylalanine ⇌ L-Glutamate + Phenylpyruvate  (cytosol)
   Genes: CP001107_1_2262 or CP001107_1_2662 or CP001107_1_481

4. L-Tyrosine:2-oxoglutarate aminotransferase, EC 2.6.1.1, 2.6.1.57, 2.6.1.27
   2-Oxoglutarate + L-Tyrosine ⇌ L-Glutamate + p-hydroxyphenylpyruvate  (cytosol)
   Genes: CP001107_1_2262 or CP001107_1_2662 or CP001107_1_481

5. L-Cysteine:2-oxoglutarate aminotransferase, EC 2.6.1.1, 2.6.1.57, 2.6.1.27
   2-Oxoglutarate + L-Cysteine ⇌ L-Glutamate + Mercaptopyruvate  (cytosol)
   Genes: CP001107_1_2262 or CP001107_1_2662 or CP001107_1_481

6. L-Cysteate:2-oxoglutarate aminotransferase, EC 2.6.1.1, 2.6.1.57, 2.6.1.27
   2-Oxoglutarate + L-Cysteate ⇌ L-Glutamate + 3-Sulfopyruvate  (cytosol)
   Genes: CP001107_1_2262 or CP001107_1_2662 or CP001107_1_481

7. 3-Sulfino-L-alanine:2-oxoglutarate aminotransferase, EC 2.6.1.1, 2.6.1.57, 2.6.1.27
   2-Oxoglutarate + 3-Sulfinoalanine ⇌ L-Glutamate + 3-Sulfinopyruvate  (cytosol)
   Genes: CP001107_1_2262 or CP001107_1_2662 or CP001107_1_481

8. 5-Hydroxy-L-tryptophan:2-oxoglutarate aminotransferase, EC 2.6.1.1, 2.6.1.57, 2.6.1.27
   2-Oxoglutarate + 5-Hydroxy-L-tryptophan ⇌ L-Glutamate + 5-Hydroxyindolepyruvate  (cytosol)
   Genes: CP001107_1_2262 or CP001107_1_2662 or CP001107_1_481

9. L-erythro-4-Hydroxyglutamate:2-oxoglutarate aminotransferase, EC 2.6.1.1, 2.6.1.57, 2.6.1.27
   2-Oxoglutarate + (2S,4R)-2-amino-4-hydroxypentanedioate ⇌ L-Glutamate + (2R)-2-hydroxy-4-oxopentanedioate  (cytosol)
   Genes: CP001107_1_2262 or CP001107_1_2662 or CP001107_1_481

Genes: CP001107_1_2262, CP001107_1_2662, CP001107_1_481

Subsystem: L-tryptophan degradation IV (via indole-3-lactate)